Ubiquinone and other terpenoid-quinone biosynthesis in Escherichia coli DEC11B
Subsystem of AGORA2 Escherichia coli DEC11B, a genome-scale metabolic model of Escherichia coli DEC11B, version 2.01. It holds 28 reactions and 18 genes.

- 2-Octaprenyl-3-methyl-6-methoxy-1,4-benzoquinone + NADPH + O2 -> H2O + NADP+ + 2-Octaprenyl-3-methyl-5-hydroxy-6-methoxy-1,4-benzoquinone in the cytosol. oxidoreductase (EC 1.14.13.-), encoded by 868187.3.616_16.peg.
- S-Adenosyl-L-methionine + 2-Octaprenyl-3-methyl-5-hydroxy-6-methoxy-1,4-benzoquinone <-> S-Adenosyl-L-homocysteine + Ubiquinone-8 in the cytosol. 3-demethylubiquinone-9 3-o-methyltransferase (EC 2.1.1.64), encoded by 868187.3.2616_11.peg or 868187.3.2616_11.peg.
- S-Adenosyl-L-homocysteine + Menaquinol 7 + NADP+ -> 2-Demethylmenaquinone 7 + S-Adenosyl-L-methionine + NADPH in the cytosol. S-adenosylmethione,2-demthylmenaquinone methyltransferase (menaquinone 7), no gene assigned.
- 2-Demethylmenaquinone 7 + CO2 + NADH + Diphosphate -> 1,4-Dihydroxy-2-naphthoate + all-trans-Heptaprenyl diphosphate + NAD+ in the cytosol. 1,4-dihydroxy-2-naphthoate polyprenyltransferase (EC 2.5.1.74), no gene assigned.
- 1,4-Dihydroxy-2-naphthoate + all-trans-Octaprenyl diphosphate -> 2-Demethylmenaquinone 8 + CO2 + H+ + Diphosphate in the cytosol. 1,4-dihydroxy-2-naphthoate octaprenyltransferase, encoded by 868187.3.4571.peg.
- 2-Demethylmenaquinone 8 + S-Adenosyl-L-methionine <-> S-Adenosyl-L-homocysteine + H+ + Menaquinone 8 in the cytosol. S-adenosylmethione:2-demthylmenaquinone methyltransferase (menaquinone 8), encoded by 868187.3.4423.peg.
- 1,4-Dihydroxy-2-naphthoate + H+ + all-trans-Octaprenyl diphosphate -> 2-Demethylmenaquinol 8 + CO2 + Diphosphate in the cytosol. 1,4-dihydroxy-2-naphthoate octaprenyltransferase (EC 2.5.1.74), no gene assigned.
- 2-Demethylmenaquinol 8 + S-Adenosyl-L-methionine -> S-Adenosyl-L-homocysteine + H+ + Menaquinol 8 in the cytosol. S-adenosylmethione:2-demthylmenaquinole methyltransferase (menaquinone 8) (EC 2.1.1.163), no gene assigned.
- 2-Octaprenyl-3-methyl-5-hydroxy-6-methoxy-1,4-benzoquinol + S-Adenosyl-L-methionine -> S-Adenosyl-L-homocysteine + H+ + Ubiquinol-8 in the cytosol. 3-Dimethylubiquinonol 3-methyltransferase (EC 2.1.1.64), no gene assigned.
- 2-Octaprenyl-6-hydroxyphenol + S-Adenosyl-L-methionine -> 2-Octaprenyl-6-methoxyphenol + S-Adenosyl-L-homocysteine + H+ in the cytosol. 2-octaprenyl-6-hydroxyphenol methylase (EC 2.1.1.222, 2.1.1.64), encoded by 868187.3.2616_11.peg or 868187.3.2616_11.peg.
- 2-Octaprenyl-6-methoxyphenol + O2 -> 2-Octaprenyl-6-methoxy-1,4-benzoquinone + H2O in the cytosol. 2-octaprenyl-6-methoxyphenol hydroxylase (EC 1.14.13.-), encoded by 868187.3.3352.peg.
- 2-Octaprenyl-6-methoxyphenol + 2 ATP + 3 H2O + NAD+ -> 2-Octaprenyl-6-methoxy-1,4-benzoquinol + 2 ADP + 3 H+ + NADH + 2 phosphate in the cytosol. 2-octaprenyl-6-methoxyphenol hydroxylase (anaerobic) (EC 1.14.13.-), no gene assigned.
- 2-Octaprenyl-6-methoxy-1,4-benzoquinol + S-Adenosyl-L-methionine -> 2-Octaprenyl-3-methyl-6-methoxy- 1,4-benzoquinol + S-Adenosyl-L-homocysteine + H+ in the cytosol. 2-Octaprenyl-6-methoxy-benzoquinol methylase (EC 2.1.1.201), no gene assigned.
- 2-Octaprenyl-3-methyl-6-methoxy- 1,4-benzoquinol + 2 ATP + 3 H2O + NAD+ -> 2-Octaprenyl-3-methyl-5-hydroxy-6-methoxy-1,4-benzoquinol + 2 ADP + 3 H+ + NADH + 2 phosphate in the cytosol. 2-Octaprenyl-3-methyl-6-methoxy-1,4-benzoquinol hydroxylase (anaerobic) (EC 1.14.13.-), no gene assigned.
- chorismate -> 4-hydroxybenzoate + Pyruvate in the cytosol. Chorismate pyruvate lyase (EC 4.1.3.40), encoded by 868187.3.4681_1.peg.
- 4-hydroxybenzoate + all-trans-Octaprenyl diphosphate -> 3-Octaprenyl-4-hydroxybenzoate + Diphosphate in the cytosol. Hydroxybenzoate octaprenyltransferase (EC 2.5.1.39), encoded by 868187.3.4682_4.peg.
- 3-Octaprenyl-4-hydroxybenzoate + H+ -> 2-Octaprenylphenol + CO2 in the cytosol. Octaprenyl-hydroxybenzoate decarboxylase (EC 4.1.1.-), encoded by 868187.3.4431_6.peg.
- 2-Octaprenylphenol + H+ + NADPH + O2 -> 2-Octaprenyl-6-hydroxyphenol + H2O + NADP+ in the cytosol. R04987 (EC 1.14.13.-), encoded by 868187.3.3351.peg.
- 2-Octaprenylphenol + 2 ATP + 3 H2O + NAD+ -> 2-Octaprenyl-6-hydroxyphenol + 2 ADP + 3 H+ + NADH + 2 phosphate in the cytosol. 2-Octaprenylphenol hydroxylase (anaerobic), no gene assigned.
- 2-Oxoglutarate + H+ + Isochorismate <-> 2-Succinyl-6-hydroxy-2,4-cyclohexadiene-1-carboxylate + CO2 + Pyruvate in the cytosol. 2 succinyl 6 hydroxy 2 4 cyclohexadiene 1 carboxylate synthase (EC 4.2.99.20, 2.2.1.9), no gene assigned.
- 2-Succinyl-6-hydroxy-2,4-cyclohexadiene-1-carboxylate -> H2O + o-Succinylbenzoate in the cytosol. O-succinylbenzoate-CoA synthase (EC 4.2.1.-), encoded by 868187.3.2643.peg.
- ATP + CoA + o-Succinylbenzoate -> AMP + Diphosphate + O-Succinylbenzoyl-CoA in the cytosol. o-succinylbenzoate-CoA ligase (EC 6.2.1.26), encoded by 868187.3.2642.peg.
- H+ + O-Succinylbenzoyl-CoA -> 1,4-Dihydroxy-2-naphthoyl-CoA + H2O in the cytosol. 1,4-dihydroxy-2-naphthoyl-CoA synthase, encoded by BD59_RS12095.
- 1,4-Dihydroxy-2-naphthoyl-CoA + H2O -> CoA + 1,4-Dihydroxy-2-naphthoate + H+ in the cytosol. 1,4-dihydroxy-2-naphthoyl-CoA hydrolase, encoded by 868187.3.1981.peg.
- O-Succinylbenzoyl-CoA -> CoA + 1,4-Dihydroxy-2-naphthoate in the cytosol. naphthoate synthase (EC 4.1.3.36), encoded by 868187.3.2644.peg.
- chorismate <-> Isochorismate in the cytosol. isochorismate synthase (EC 5.4.99.6), encoded by 868187.3.2648.peg.
- 2-Oxoglutarate + H+ + Isochorismate -> 2-Succinyl-5-enolpyruvyl-6-hydroxy-3-cyclohexene-1-carboxylate + CO2 in the cytosol. 2-succinyl-5-enolpyruvyl-6-hydroxy-3-cyclohexene-1-carboxylic-acid synthase (EC 2.2.1.9), encoded by 868187.3.2646.peg or 868187.3.2647.peg.
- 2-Succinyl-5-enolpyruvyl-6-hydroxy-3-cyclohexene-1-carboxylate -> 2-Succinyl-6-hydroxy-2,4-cyclohexadiene-1-carboxylate + Pyruvate in the cytosol. 2-succinyl-6-hydroxy-2,4-cyclohexadiene-1-carboxylate synthase (EC 4.2.99.20), encoded by 868187.3.2645.peg.

Genes: 868187.3.616_16.peg, 868187.3.3352.peg, 868187.3.4423.peg, 868187.3.4681_1.peg, 868187.3.4571.peg, BD59_RS12095, 868187.3.2616_11.peg, 868187.3.4682_4.peg, 868187.3.2648.peg, 868187.3.1981.peg, 868187.3.3351.peg, 868187.3.2644.peg, 868187.3.4431_6.peg, 868187.3.2646.peg, 868187.3.2647.peg, 868187.3.2645.peg, 868187.3.2642.peg, 868187.3.2643.peg